AGORA2 Streptococcus mutans TCI 152: Pentose phosphate pathway
Organism: Streptococcus mutans TCI 152
14 reactions and 19 genes.

reaction | equation | compartment | EC | gene rule | PMID
HMR_9800: ATP:Sedoheptulose 1-Phosphotransferase | Sedoheptulose + ATP <=> Sedoheptulose 1-phosphate + ADP + H+ | cytosol | 2.7.1.3 | K7K_RS0104965 | -
PPM: Phosphopentomutase | alpha-D-Ribose 1-phosphate <=> alpha-D-Ribose 5-phosphate | cytosol | 5.4.2.-, 5.4.2.2, 5.4.2.7 | WP_002273317.1 or K7K_RS0105440 | -
PRPPS: Phosphoribosylpyrophosphate Synthetase | ATP + alpha-D-Ribose 5-phosphate <=> AMP + H+ + 5-Phospho-alpha-D-ribose 1-diphosphate | cytosol | 2.7.6.1 | K7K_RS0100135 or K7K_RS0104605 | -
RPI: Ribose-5-Phosphate Isomerase | alpha-D-Ribose 5-phosphate <=> D-ribulose 5-phosphate(2-) | cytosol | 5.3.1.6 | K7K_RS0105445 or WP_002263209.1 | -
RPE: Ribulose 5-Phosphate 3-Epimerase | D-ribulose 5-phosphate(2-) <=> D-xylulose 5-phosphate(2-) | cytosol | 5.1.3.1 | (K7K_RS0101480 or WP_002270334.1) or (WP_002264623.1 or K7K_RS0106375) | -
TKT1: Transketolase | alpha-D-Ribose 5-phosphate + D-xylulose 5-phosphate(2-) <=> Glyceraldehyde 3-phosphate + Sedoheptulose 7-phosphate | cytosol | 2.2.1.1 | K7K_RS0101180 or WP_019805024.1 | -
DRPAr: 2-Deoxy-D-ribose-5-phosphate acetaldehyde-lyase | 2-deoxy-D-ribose 5-phosphate(2-) <=> Acetaldehyde + Glyceraldehyde 3-phosphate | cytosol | 4.1.2.4 | K7K_RS0104950 | -
TALA: Transaldolase | Glyceraldehyde 3-phosphate + Sedoheptulose 7-phosphate <=> D-Erythrose 4-phosphate + D-Fructose 6-phosphate | cytosol | 2.2.1.2 | K7K_RS0102120 or (WP_002267740.1 or I6L88_RS07820) | -
FBA3: Sedoheptulose 1,7-bisphosphate D-glyceraldehyde-3-phosphate-lyase | Sedoheptulose 1,7-bisphosphate <=> Dihydroxyacetone phosphate + D-Erythrose 4-phosphate | cytosol | 4.1.2.13 | K7K_RS0100445 | -
TKT2: Transketolase | D-Erythrose 4-phosphate + D-xylulose 5-phosphate(2-) <=> D-Fructose 6-phosphate + Glyceraldehyde 3-phosphate | cytosol | 2.2.1.1 | WP_019805024.1 or K7K_RS0101180 | -
PFK_3: ATPSedoheptulose 7-phosphate 1-phosphotransferase | ATP + Sedoheptulose 7-phosphate => ADP + H+ + Sedoheptulose 1,7-bisphosphate | cytosol | 2.7.1.11 | K7K_RS0105250 | -
XYLTD_Dr: Xylitol Dehydrogenase (D-Xyulose-Forming) | NAD+ + xylitol <=> H+ + NADH + D-xylulose | cytosol | 1.1.1.9 | - | -
XYLK: Xylulokinase | ATP + D-xylulose => ADP + H+ + D-xylulose 5-phosphate(2-) | cytosol | 2.7.1.17 | - | -
r0570: 2-Deoxy-D-Ribose 1-Phosphate 1, 5-Phosphomutase Ec:5.4.2.7 | 2-Deoxy-D-ribose 1-phosphate <=> 2-deoxy-D-ribose 5-phosphate(2-) | cytosol | 5.4.2.7 | WP_002273317.1 or K7K_RS0105440 | -